One subsystem of Gut microbiome atlas model msp_0273, a genome-scale metabolic model of [Clostridium] sp. CAG:510 (metagenomic species pangenome msp_0273): 17 reactions.
The model file names no subsystems; reactions are grouped by the subsystem or pathway that their identifiers have in BiGG, VMH, KEGG or MetaCyc, so a group may be only a fragment of its pathway.

- 2 5-Aminolevulinate → 2 H2O + H+ + Porphobilinogen in the cytosol. 5-Aminolevulinate hydro-lyase(adding 5-aminolevulinate and (EC 4.2.1.24), no gene assigned.
- H2O + 4 Porphobilinogen → 4 NH3 + Hydroxymethylbilane in the cytosol. Porphobilinogen ammonia-lyase (polymerizing) (EC 2.5.1.61, 4.3.1.8), no gene assigned.
- Hydroxymethylbilane ⇌ H2O + UroporphyrinogenIII in the cytosol. Hydroxymethylbilane hydro-lyase(cyclizing) (EC 4.2.1.75), no gene assigned.
- 4 H+ + UroporphyrinogenIII ⇌ 4 CO2 + CoproporphyrinogenIII in the cytosol. Uroporphyrinogen-III carboxy-lyase (EC 4.1.1.37), no gene assigned.
- 2 S-Adenosyl-L-methionine + CoproporphyrinogenIII ⇌ 2 CO2 + 2 L-Methionine + ProtoporphyrinogenIX + 2 5'-Deoxyadenosine in the cytosol. coproporphyrinogen-III:S-adenosyl-L-methionine (EC 1.3.99.22), no gene assigned.
- Protoporphyrin + Fe2+ → Heme + 2 H+ in the cytosol. Protoporphyrin ferro-lyase (EC 4.99.1.1), no gene assigned.
- 5-Aminolevulinate ⇌ L-Glutamate1-semialdehyde in the cytosol. (S)-4-Amino-5-oxopentanoate 4,5-aminomutase (EC 5.4.3.8), no gene assigned.
- NADPH + H+ + L-Glutamyl-tRNA-Glu ⇌ NADP + L-Glutamate1-semialdehyde + tRNA-Glu in the cytosol. L-glutamate-semialdehyde: NADP+ (EC 1.2.1.70), no gene assigned.
- ATP + L-Glutamate + H+ + tRNA-Glu → PPi + AMP + L-Glutamyl-tRNA-Glu in the cytosol. L-Glutamate:tRNA(Glu) ligase (AMP-forming) (EC 6.1.1.17, 6.1.1.24), no gene assigned.
- Nicotinate ribonucleotide + Dimethylbenzimidazole ⇌ H+ + Niacin + alpha-Ribazole 5'-phosphate in the cytosol. Nicotinate-nucleotide:dimethylbenzimidazole (EC 2.4.2.21), no gene assigned.
- H2O + alpha-Ribazole 5'-phosphate → Phosphate + H+ + alpha-Ribazole in the cytosol. alpha-ribazole 5-phosphate phosphatase (EC 3.1.3.73), no gene assigned.
- 4 H+ + UroporphyrinogenI ⇌ 4 CO2 + CoproporphyrinogenI in the cytosol. Uroporphyrinogen I carboxy-lyase (EC 4.1.1.37), no gene assigned.
- H+ + L-Threonine phosphate → CO2 + (R)-1-Aminopropan-2-yl phosphate in the cytosol. L-threonine-O-3-phosphate carboxy-lyase (EC 4.1.1.81), no gene assigned.
- H+ + Acetaldehyde + Cobalt-precorrin 5B → H2O + Cobalt-precorrin 5 in the cytosol. rxn07586 (EC 3.7.1.12), no gene assigned.
- ATP + Cbl ⇌ Calomide + Triphosphate in the cytosol. cob(I)alamin adenosyltransferase (EC 2.5.1.17), no gene assigned.
- Triphosphate + Adenosyl cobyrinate diamide → ATP + Cob(I)yrinate diamide in the cytosol. ATP:cob(I)yrinic acid-a,c-diamide Cobeta-adenosyltransferase (EC 2.5.1.17), no gene assigned.
- Triphosphate + Adenosyl cobinamide → ATP + Cobinamide in the cytosol. ATP:cobinamide Cobeta-adenosyltransferase (EC 2.5.1.17), no gene assigned.

Subsystem: Porphyrin and chlorophyll metabolism